One subsystem of iSG_2 (TrinhLab/ctherm-gem), a genome-scale metabolic model of an organism or community that the file does not name: 11 reactions and 7 genes.
The model file names no subsystems; reactions are grouped by the subsystem or pathway that their identifiers have in BiGG, VMH, KEGG or MetaCyc, so a group may be only a fragment of its pathway.

1. Acetyl-CoA carboxylase, EC 6.4.1.2
   Acetyl-CoA + ATP + CO2 → ADP + Malonyl CoA + Phosphate  (cytosol)
   Genes: CLO1313_RS07700

2. Malonyl-CoA-ACP transacylase, EC 2.3.1.-, 2.3.1.0, 2.3.1.39
   Acyl carrier protein + Malonyl CoA → CoA + Malonyl-[acyl-carrier protein]  (cytosol)
   Genes: fabD [CLO1313_RS06510]

3. Beta-ketoacyl-ACP synthase, EC 2.3.1.-, 2.3.1.179, 2.3.1.180
   Acetyl-ACP + Malonyl-[acyl-carrier protein] → Acyl carrier protein + Acetoacetyl-ACP + CO2  (cytosol)
   Genes: fabF [CLO1313_RS06525] or CLO1313_RS06505 or CLO1313_RS10640 or CLO1313_RS10650

4. Acetyl-CoA ACP transacylase, EC 2.3.1.-, 2.3.1.179, 2.3.1.180
   Acyl carrier protein + Acetyl-CoA → Acetyl-ACP + CoA  (cytosol)
   Genes: CLO1313_RS06505 or CLO1313_RS10640 or CLO1313_RS10650

5. 3-hydroxyacyl-CoA dehydratase (3-hydroxybutanoyl-CoA), EC 4.2.1.150, 4.2.1.17, 4.2.1.55
   (S)-3-Hydroxybutanoyl-CoA ⇌ Crotonoyl-CoA + H2O  (cytosol)
   Genes: CLO1313_RS11745

6. 3-hydroxyacyl-CoA dehydratase (3-hydroxyhexanoyl-CoA), EC 4.2.1.17, 4.2.1.74
   (S)-3-Hydroxyhexanoyl-CoA ⇌ H2O + Trans-Hex-2-enoyl-CoA  (cytosol)
   Genes: CLO1313_RS11745

7. 3-hydroxyacyl-CoA dehydratase (3-hydroxyoctanoyl-CoA), EC 4.2.1.17, 4.2.1.74
   (S)-3-Hydroxyoctanoyl-CoA ⇌ H2O + Trans-Oct-2-enoyl-CoA  (cytosol)
   Genes: CLO1313_RS11745

8. 3 hydroxyacyl CoA dehydratase  3 hydroxydecanoyl CoA, EC 4.2.1.17, 4.2.1.74
   (S)-3-Hydroxydecanoyl-CoA ⇌ Trans-Dec-2-enoyl-CoA + H2O  (cytosol)
   Genes: CLO1313_RS11745

9. 3-hydroxyacyl-CoA dehydratase (3-hydroxydodecanoyl-CoA), EC 4.2.1.17, 4.2.1.74
   (S)-3-Hydroxydodecanoyl-CoA ⇌ Trans-Dodec-2-enoyl-CoA + H2O  (cytosol)
   Genes: CLO1313_RS11745

10. 3-hydroxyacyl-CoA dehydratase (3-hydroxytetradecanoyl-CoA), EC 4.2.1.17, 4.2.1.74
   (S)-3-Hydroxytetradecanoyl-CoA ⇌ H2O + Trans-Tetradec-2-enoyl-CoA  (cytosol)
   Genes: CLO1313_RS11745

11. 3 hydroxyacyl CoA dehydratase  3 hydroxyhexadecanoyl CoA, EC 4.2.1.17, 4.2.1.74
   (S)-3-Hydroxyhexadecanoyl-CoA ⇌ H2O + Trans-Hexadec-2-enoyl-CoA  (cytosol)
   Genes: CLO1313_RS11745

Subsystem: Membrane Lipid Metabolism